Xenobiotics metabolism in Streptococcus mutans NLML5
Subsystem of AGORA2 Streptococcus mutans NLML5, a genome-scale metabolic model of Streptococcus mutans NLML5, version 2.01. It holds 27 reactions and 17 genes.

reaction | equation | compartment | EC | gene rule | PMID
alcophosphamide:NAD+ oxidoreductase | Aldophosphamide + H+ + NADH <=> Alcophosphamide + NAD+ | cytosol | - | SMU70_RS03555 or SMU70_RS01920 | -
2-carboxybenzaldehyde dehydrogenase | H2O + NAD+ + o-Formylbenzoic acid <=> 2 H+ + NADH + Phthalate | cytosol | - | WP_002286702.1 or SMU70_RS03195 | -
cis-3-Chloro-2-propene-1-ol:NAD+ oxidoreductase | cis-3-Chloro-2-propene-1-ol + NAD+ <=> cis-3-Chloroallyl aldehyde + H+ + NADH | cytosol | - | SMU70_RS03555 or SMU70_RS01920 | -
Cyromazine hydrolase | Cyclopropylmelamine + H2O + H+ <=> N-Cyclopropylammeline + Ammonium | cytosol | - | SMU70_RS05265 | -
N-Cyclopropylammeline Hydrolase | N-Cyclopropylammeline + H2O + H+ <=> N-Cyclopropylammelide + Ammonium | cytosol | - | SMU70_RS05265 | -
N-Cyclopropylammelide Hydrolase | N-Cyclopropylammelide + H2O + H+ <=> Cyanuric acid + Cyclopropylamine | cytosol | - | SMU70_RS05265 | -
Dichloromethane chloride-lyase (chloride-hydrolysing) | Dichloromethane + H2O <=> 2 Hydrochloric Acid + formaldehyde | cytosol | - | WP_002266008.1 or SMU70_RS02060 | -
formaldehyde:NAD+ oxidoreductase (mycothiol-formylating) | formaldehyde + Mycothiol + NAD+ <=> H+ + NADH + S-Formylmycothiol | cytosol | - | SMU70_RS03195 or WP_002286702.1 | -
5-deoxy-5-fluorocytidine aminohydrolase | 5-Deoxy-5-fluorocytidine + H2O + H+ <=> 5-Deoxy-5-fluorouridine + Ammonium | cytosol | - | SMU70_RS04000 | -
N-Formimino-L-aspartate hydroxylase | N-Formimino-L-aspartate <=> H2O + Imidazolone acetate | cytosol | - | SMU70_RS00860 | -
5-fluorouridine monophosphate:diphosphate phospho-alpha-D-ribosyl-transferase | 5-Fluorouracil + H+ + 5-Phospho-alpha-D-ribose 1-diphosphate <=> 5-Fluorouridine monophosphate + Diphosphate | cytosol | - | SMU70_RS04680 or purF | -
2-Hydroxy-cyclohexan-1-one amidohydrolase | epsilon-Caprolactam + H2O <=> 6-Aminohexanoate | cytosol | - | SMU70_RS00860 | -
Trichloroethanol:NAD+ Oxidoreductase | Chloral Hydrate + H+ + NADH => Trichloroethanol + H2O + NAD+ | cytosol | 1.1.1.1 | SMU70_RS03555 or SMU70_RS01920 | -
4-Hydroxymethylsalicylaldehyde: NAD+ Oxidoreductase | 2-Hydroxy-4-hydroxymethyl-benzaldehyde + H2O + NAD+ <=> 4-Hydroxymethylsalicylate + 2 H+ + NADH | cytosol | - | SMU70_RS03195 or WP_002286702.1 | -
1-Hydroxy-2-naphthaldehyde: NAD+ Oxidoreductase | 1-Hydroxy-2-naphthaldehyde + H2O + NAD+ <=> 1-Hydroxy-2-naphthoate + 2 H+ + NADH | cytosol | - | SMU70_RS03195 or WP_002286702.1 | -
2-hydroxy-6-oxocyclohexane-1-carbonyl-CoA hydrolase (decyclizing) | 6-Oxo-2-hydroxycyclohexane-1-carboxyl-CoA + H2O <=> 3-Hydroxypimelyl-CoA + H+ | cytosol | - | SMU70_RS08855 or WP_002286105.1 | -
4-hydroxy-5-phenyltetrahydro-1,3-oxazin-2-one:NAD+ oxidoreductase | 4-Hydroxy-5-phenyltetrahydro-1,3-oxazin-2-one + NAD+ <=> 5-Phenyl-1,3-oxazinane-2,4-dione + H+ + NADH | cytosol | - | SMU70_RS03555 or SMU70_RS01920 | -
3-Isopropylbut-3-enoyl-CoA thioesterase | 3-Isopropylbut-3-enoyl-CoA + H2O <=> 3-Isopropylbut-3-enoic acid + CoA + 2 H+ | cytosol | - | SMU70_RS08855 or WP_002286105.1 | -
2-Ketocyclohexane-1-carboxyl-CoA Hydrolase | 2-Oxocyclohexane-1-carbonyl-CoA + H2O <=> 2 H+ + Pimeloyl-CoA | cytosol | - | WP_002286105.1 or SMU70_RS08855 | -
ATP:5-methyldeoxycytidine-5-phosphate phosphotransferase | ATP + Deoxy-5-methylcytidylate <=> 5-Methyldeoxycytidine diphosphate + ADP | cytosol | - | WP_002270517.1 | -
3-Methylsalicylaldehyde: NAD+ Oxidoreductase | H2O + 2-Hydroxy-3-methylbenzaldehyde + NAD+ <=> 3-Methylsalicylate + 2 H+ + NADH | cytosol | - | SMU70_RS03195 or WP_002286702.1 | -
1-Naphthaldehyde: NAD+ Oxidoreductase | 1-Naphthaldehyde + H2O + NAD+ <=> alpha-Naphthoic acid + 2 H+ + NADH | cytosol | - | SMU70_RS03195 or WP_002286702.1 | -
2-Naphthaldehyde: NAD+ Oxidoreductase | 2-Naphthaldehyde + H2O + NAD+ <=> beta-Naphthoic acid + 2 H+ + NADH | cytosol | - | SMU70_RS03195 or WP_002286702.1 | -
2-phenyl-1,3-propanediol monocarbamate:NAD+ oxidoreductase | 2-Phenyl-1,3-propanediol monocarbamate + NAD+ <=> 3-Carbamoyl-2-phenylpropionaldehyde + H+ + NADH | cytosol | - | SMU70_RS03555 or SMU70_RS01920 | -
trans-3-Chloro-2-propene-1-ol:NAD+ oxidoreductase | NAD+ + trans-3-Chloro-2-propene-1-ol <=> H+ + NADH + trans-3-Chloroallyl aldehyde | cytosol | - | SMU70_RS03555 or SMU70_RS01920 | -
6-thioinosine 5-monophosphate:NAD+ oxidoreductase | 6-Thioinosine 5-monophosphate + H2O + NAD+ <=> 6-Thioxanthine 5-monophosphate + H+ + NADH | cytosol | - | WP_002262457.1 | -
ATP:viomycin O-phosphotransferase | ATP + Viomycin <=> ADP + H+ + O-Phosphoviomycin | cytosol | - | I6L88_RS02015 or SMU70_RS04265 | -